Model Exported from COBRA Toolbox (beggi9/ElAA4), a genome-scale metabolic model of an organism or community that the file does not name: subsystems with one or two reactions

- ATP + Acetate <=> ADP + Acetyl phosphate in the cytoplasm. Acetate kinase (EC 2.7.2.15, 2.7.2.1), encoded by COBRAProtein103 [BUE86_RS21285] or COBRAProtein101 [BUE86_RS00470] or COBRAProtein102 [BUE86_RS17515].
- Phosphate + Acetyl-CoA <=> Coenzyme A + Acetyl phosphate in the cytoplasm. Phosphotransacetylase (EC 2.3.1.8), encoded by COBRAProtein1114 [BUE86_RS21280].
Subsystem: Pyruvate Metabolism

- ATP + CO2 + Ammonium <=> 2 H+ + ADP + Carbamoyl phosphate in the cytoplasm. Carbamate kinase (EC 2.7.2.2), encoded by COBRAProtein362 [BUE86_RS11880].
Subsystem: Nitrogen Metabolism

- ATP + L-Glutamate + TRNA (Glu) => Diphosphate + AMP + L-Glutamyl-tRNA(Glu) in the cytoplasm. Glutamyl-tRNA synthetase (EC 6.1.1.17, 6.1.1.24), encoded by COBRAProtein707 [BUE86_RS20945].
Subsystem: tRNA Charging

- H+ + Nicotinamide adenine dinucleotide - reduced + Glyoxylate => Nicotinamide adenine dinucleotide + Glycolate in the cytoplasm. Glycolate dehydrogenase (NAD) (EC 1.1.1.79, 1.1.1.26, 1.1.1.29), encoded by COBRAProtein21 [BUE86_RS13400] or COBRAProtein717 [BUE86_RS05975].
- H+ + Nicotinamide adenine dinucleotide phosphate - reduced + Glyoxylate => Nicotinamide adenine dinucleotide phosphate + Glycolate in the cytoplasm. Glycolate dehydrogenase (NADP) (EC 1.1.1.79), encoded by COBRAProtein717 [BUE86_RS05975] or COBRAProtein21 [BUE86_RS13400].
Subsystem: Glyoxylate Metabolism

- 2 Undecaprenyl-diphospho-N-acetylmuramoyl-(N-acetylglucosamine)-L-ala-D-glu-meso-2,6-diaminopimeloyl-D-ala-D-ala [cytoplasm] => 2 H+ [cytoplasm] + Two linked disacharide pentapeptide murein units (uncrosslinked, middle of chain) [periplasm] + 2 Undecaprenyl diphosphate [cytoplasm]. Murein polymerizing transglycosylase, encoded by (COBRAProtein935 [BUE86_RS10790] and COBRAProtein934 [BUE86_RS05805] and COBRAProtein936 [BUE86_RS17100]) or (COBRAProtein872 [BUE86_RS16215] and COBRAProtein935 [BUE86_RS10790] and COBRAProtein934 [BUE86_RS05805]) or (COBRAProtein935 [BUE86_RS10790] and COBRAProtein934 [BUE86_RS05805] and COBRAProtein937 [BUE86_RS20420]) or (COBRAProtein935 [BUE86_RS10790] and COBRAProtein934 [BUE86_RS05805] and COBRAProtein870 [BUE86_RS10515]).
- Two linked disacharide pentapeptide murein units (uncrosslinked, middle of chain) => D-Alanine + Two disacharide linked murein units, pentapeptide crosslinked tetrapeptide (A2pm->D-ala) (middle of chain) in the periplasm. Murein crosslinking transpeptidase 1A:(A2pm->D-ala) (periplasm), encoded by (COBRAProtein869 [BUE86_RS08180] and COBRAProtein868 [BUE86_RS00605] and COBRAProtein871 [BUE86_RS10815] and COBRAProtein872 [BUE86_RS16215]) or (COBRAProtein869 [BUE86_RS08180] and COBRAProtein868 [BUE86_RS00605] and COBRAProtein871 [BUE86_RS10815] and COBRAProtein870 [BUE86_RS10515]).
Subsystem: Murein Biosynthesis